model_updatedBiggDatabase (BioSystemsUM/bit-analysis): Exchange and demand reactions
Organism: an organism or community that the file does not name
149 reactions.

Boundary reactions, extracellular space, closed by default: arg L e L-Arginine; gam e D-Glucosamine; met L e L-Methionine; cys L e L-Cysteine; man e D-Mannose; ala L e L-Alanine; ptrc e Putrescine; uri e Uridine; etha e Ethanolamine; gly e Glycine; spmd e Spermidine; nac e Nicotinate; adn e Adenosine; ins e Inosine; gal e D-Galactose; glyc e Glycerol; thm e Thiamin; pydxn e Pyridoxine.
Boundary reactions, extracellular space, both ways: mg2 e Magnesium; pi e Phosphate; cobalt2 e Co2+; mn2 e Manganese; phe L e L-Phenylalanine; mobd e Molybdate; zn2 e Zinc; glu D e D-Glutamate; nh4 e Ammonium; meoh e Methanol; gly_glu__L_e_Gly glu L C7H11N2O5; cu2 e Copper; n2 e Nitrogen; h e H+; ca2 e Calcium; mbdg_e_Beta Methylglucoside C7H14O6; glc D e D-Glucose; so4 e Sulfate; glx e Glyoxylate; na1 e Sodium; k e Potassium; cl e Chloride; glcn__D_e_D Gluconate C6H11O7; 4abz e 4-Aminobenzoate.
Boundary reactions, extracellular space, leaves the system: lac L e L-Lactate; csn e Cytosine; h2 e Hydrogen; peamn e Phenethylamine; leu L e L-Leucine; glcn e D-Gluconate; fol e Folate; dgsn e Deoxyguanosine; pyr e Pyruvate; dad 2 e Deoxyadenosine; ura e Uracil; glyald e D-Glyceraldehyde; fum e Fumarate; asp D e D-Aspartate; asp L e L-Aspartate; bz e Benzoate; 13ppd e 1,3-Propanediol; btd_RR_e_ R R 2 3 Butanediol C4H10O2; xyl D e D-Xylose; tma e Trimethylamine; rbt e Ribitol; gsn e Guanosine; arab L e L-Arabinose; duri e Deoxyuridine; cit e Citrate; tyr L e L-Tyrosine; galt e Galactitol; mnl e D-Mannitol; so3 e Sulfite; glcr e D-Glucarate; pro L e L-Proline; mal L e L-Malate; no3 e Nitrate; succ e Succinate; tartr L e L-tartrate; akg e 2-Oxoglutarate; asn L e L-Asparagine; ch4 e Methane; gln L e L-Glutamine; cbl1hbi e Cob(I)alamin-HBI; 2obut e 2-Oxobutanoate; btn e Biotin; sbt D e D-Sorbitol; cbi e Cobinamide; 3pg e 3-Phospho-D-glycerate; uaagmda e Undecaprenyl-diphospho-N-acetylmuramoyl-(N-acetylglucosamine)-L-ala-D-glu-meso-2,6-diaminopimeloyl-D-ala-D-ala; fru e D-Fructose; cytd e Cytidine; alltn e Allantoin; cbl1 e Cob(I)alamin; val L e L-Valine; acmana e N-Acetyl-D-mannosamine; acac e Acetoacetate; ile L e L-Isoleucine; glu L e L-Glutamate; his L e L-Histidine; acgam e N-Acetyl-D-glucosamine; dma e Dimethylamine; galur e D-Galacturonate; ser D e D-Serine; no2 e Nitrite; cd2 e Cadmium; xan e Xanthine; ac e Acetate; all D e D-Allose; lac D e D-Lactate; dcyt e Deoxycytidine; orn e Ornithine; inost e Myo-Inositol; thr L e L-Threonine; lys L e L-Lysine; malthx e Maltohexaose; galctn D e D-Galactonate; alaala e D-Alanyl-D-alanine; tre e Trehalose; rib D e D-Ribose; citr L e L-Citrulline; ala D e D-Alanine; ser L e L-Serine; etoh e Ethanol; mal D e D-Malate; alac S e (S)-2-Acetolactate; pnto R e (R)-Pantothenate; tsul e Thiosulfate; rmn e L-Rhamnose; trp L e L-Tryptophan; 4hphac e 4-Hydroxyphenylacetate; for e Formate; ni2 e Nickel; gcald e Glycolaldehyde; mma e Methylamine; galct D e D-Galactarate; fuc L e L-Fucose; btoh e Butanol; tym e Tyramine; glcur e D-Glucuronate; lyx L e L-Lyxose; icit e Isocitrate.
Boundary reactions, cytosol, leaves the system: rna_c_RNA c; lipids_c_Lipids c; succ c Succinate; mththf c (2R,4S)-2-methyl-2,3,3,4-tetrahydroxytetrahydrofuran; phospholipid_c_Phospholipid c; met L c L-Methionine; lps_c_Lps c; cav_c_Cav c; protein c Torasemide-M3.